Lactobacillus reuteri strain I49 (Tjmoutinho/Lactobacillus): Glycerophospholipid metabolism
Organism: Limosilactobacillus reuteri
9 reactions and 6 genes.
The model file names no subsystems; reactions are grouped by the subsystem or pathway that their identifiers have in BiGG, VMH, KEGG or MetaCyc, so a group may be only a fragment of its pathway.

1. sn-Glycero-3-phosphocholine glycerophosphohydrolase, EC 3.1.4.2, 3.1.4.46
   H2O + Glycerophosphocholine => H+ + Glycerol-3-phosphate + Choline  (cytosol)
   Genes: 1598_._258_._peg_._1693

2. sn-Glycerol-3-phosphate:NADP+ 2-oxidoreductase, EC 1.1.1.94
   NADP + Glycerol-3-phosphate <=> NADPH + H+ + Glycerone-phosphate  (cytosol)
   Genes: 1598_._258_._peg_._69 or 1598_._258_._peg_._69

3. sn-Glycerol-3-phosphate:NAD+ 2-oxidoreductase, EC 1.1.1.8, 1.1.1.94
   NAD + Glycerol-3-phosphate <=> NADH + H+ + Glycerone-phosphate  (cytosol)
   Genes: 1598_._258_._peg_._69 or 1598_._258_._peg_._69

4. Acyl-CoA:glycerone-phosphate O-acyltransferase, EC 2.3.1.42
   Glycerone-phosphate + Acyl-CoA <=> CoA + Acylglycerone phosphate  (cytosol)
   Genes: 1598_._258_._peg_._1422

5. sn-Glycero-3-phosphoethanolamine glycerophosphohydrolase, EC 3.1.4.2, 3.1.4.46
   H2O + Glycerophosphoethanolamine <=> H+ + Glycerol-3-phosphate + Aminoethanol  (cytosol)
   Genes: 1598_._258_._peg_._1693

6. CTP:sn-glycerol-3-phosphate cytidylyltransferase, EC 2.7.7.39
   CTP + Glycerol-3-phosphate => PPi + CDPglycerol  (cytosol)

7. ethanolamine ammonia-lyase (acetaldehyde-forming), EC 4.3.1.7
   Aminoethanol <=> NH3 + Acetaldehyde  (cytosol)
   Genes: 1598_._258_._peg_._1762

8. ATP:choline phosphotransferase, EC 2.7.1.32
   ATP + Choline <=> ADP + H+ + Phosphocholine  (cytosol)
   Genes: 1598_._258_._peg_._558

9. CTP:ethanolamine-phosphate cytidylyltransferase, EC 2.7.7.14
   CTP + Phosphoethanolamine <=> PPi + CDPethanolamine  (cytosol)
   Genes: 1598_._258_._peg_._893

Genes: 1598_._258_._peg_._1762, 1598_._258_._peg_._69, 1598_._258_._peg_._1693, 1598_._258_._peg_._893, 1598_._258_._peg_._558, 1598_._258_._peg_._1422